One subsystem of 1496.5997.PATRIC.KEGGprot.bhi (csbl/cdifficile_diet_interactions), a genome-scale metabolic model of an organism or community that the file does not name: 15 reactions and 29 genes.
The model file names no subsystems; reactions are grouped by the subsystem or pathway that their identifiers have in BiGG, VMH, KEGG or MetaCyc, so a group may be only a fragment of its pathway.
The model names genes by KEGG entries, such as cdf:CD630_07160. These are probably homologs, not this organism's own genes.

reaction | equation | compartment | EC | gene rule | PMID
carbon-monoxide,water:ferredoxin oxidoreductase | CO2 + 3 H+ + Reducedferredoxin ⇌ CO + H2O + Oxidizedferredoxin | cytosol | 1.2.7.4 | cdf:CD630_07160 or cdf:CD630_01750 or dhy:DESAM_22496 or cdf:CD630_01740 or tfr:BR63_06570 | -
Carbon Monoxide Dehydrogenase/Acetyl-Coa Synthase (Codh/Acs) | 5-Methyl-H4MPT + CoA + CO → Acetyl-CoA + H+ + H4MPT | cytosol | 1.2.7.4, 1.2.99.2, 2.1.1.- | cdf:CD630_07260 or cdf:CD630_07250 | -
5,10-methylenetetrahydromethanopterin:glycine hydroxymethyltransferase | H4MPT + L-Serine ⇌ 5,10-Methylenetetrahydromethanopterin + H2O + Glycine | cytosol | 2.1.2.-, 2.1.2.1 | cdf:CD630_27260 or cdf:CD630_28340 | -
Fructose-Bisphosphate Aldolase, Putative | Glycerone-phosphate + Glyceraldehyde3-phosphate ⇌ D-fructose-1,6-bisphosphate | cytosol | 4.1.2.13 | cdc:CD196_0388 or cdc:CD196_2932 | -
Fructose-1,6-Bisphosphatase, Putative / D-Fructose-1,6-Bisphosphate 1-Phosphohydrolase, Putative / Fbpase, Putative | H2O + D-fructose-1,6-bisphosphate ⇌ D-fructose-6-phosphate + Phosphate | cytosol | 3.1.3.11 | cdf:CD630_11910 | -
Phosphofructokinase | ATP + D-fructose-6-phosphate ⇌ ADP + H+ + D-fructose-1,6-bisphosphate | cytosol | 2.7.1.11 | cdf:CD630_31100 or cdf:CD630_33950 or pdc:CDIF630_03359 | -
D-Arabino-Hex-3-Ulose-6-Phosphate Isomerase | D-arabino-6-Phospho-hex-3-ulose ⇌ D-fructose-6-phosphate | cytosol | 5.3.1.27 | mfv:Mfer_1158 or ast:Asulf_00165 | -
rxn07849 | Formylmethanofuran + H2O ⇌ Methanofuran + Formate | cytosol | 1.2.99.5 | afg:AFULGI_00004370 or dfl:DFE_1350 or pdc:CDIF630_00293 | -
Formate dehydrogenase (NADP+) | NADP + Formate → NADPH + CO2 | cytosol | 1.17.1.10, 1.2.1.43 | chy:CHY_0733 or psel:GM415_12865 | -
(2S)-Lactyl-2-Diphospho-5'-Guanosine:7,8-Didemethyl-8-Hydroxy-5-Deazariboflavin Lactylphosphotransferase | 7,8-didemethyl-8-hydroxy-5-deazariboflavin + lactyl-(2)-diphospho-(5')-guanosine → 10-[(2S,3S,4R)-5-{[(1S)-1-carboxylatoethyl phosphonato]oxy}-2,3,4-trihydroxypentyl]-8-hydroxy- 2,4-dioxo-2H,3H,4H,10H-pyrimido[4,5-b]quinolin-3-ide + H+ + GMP | cytosol | 2.7.8.28 | mfv:Mfer_0319 | -
L-glutamate:coenzyme F420-0 ligase (GDP-forming) | 10-[(2S,3S,4R)-5-{[(1S)-1-carboxylatoethyl phosphonato]oxy}-2,3,4-trihydroxypentyl]-8-hydroxy- 2,4-dioxo-2H,3H,4H,10H-pyrimido[4,5-b]quinolin-3-ide + L-Glutamate + GTP → Coenzyme F420-1 + Phosphate + GDP + H+ | cytosol | 6.3.2.31 | mst:Msp_1402 or rxy:Rxyl_0973 or kbs:EPA93_18905 | -
L-glutamate:coenzyme F420-1 ligase (GDP-forming) | Coenzyme F420-1 + L-Glutamate + GTP → Coenzyme F420 + Phosphate + GDP + H+ | cytosol | 6.3.2.34 | mst:Msp_1402 or rxy:Rxyl_0973 or kbs:EPA93_18905 | -
Coenzyme B:coenzyme M:methanophenazine oxidoreductase | CoM-S-S-CoB + Dihydromethanophenazine ⇌ HTP + Methanophenazine + CoM | cytosol | 1.8.98.1 | mhaz:BHR79_08975 | -
dimethylamine:5-hydroxybenzimidazolylcobamide Co-methyltransferase | (CH3)2NH + CoM ⇌ Methanamine + Methyl CoM | cytosol | 2.1.1.249 | psor:RSJ16_09065 | -
Methylamine:L-glutamate N-methyltransferase | L-Glutamate + Methanamine ⇌ N-Methyl-L-glutamate + NH3 | cytosol | 2.1.1.21 | pdc:CDIF630_00947 | -

Genes: cdf:CD630_07160, cdf:CD630_01750, dhy:DESAM_22496, cdf:CD630_01740, tfr:BR63_06570, cdc:CD196_0388, cdc:CD196_2932, cdf:CD630_11910, mst:Msp_1402, rxy:Rxyl_0973, kbs:EPA93_18905, cdf:CD630_31100, cdf:CD630_33950, pdc:CDIF630_03359, afg:AFULGI_00004370, dfl:DFE_1350, pdc:CDIF630_00293, chy:CHY_0733, psel:GM415_12865, mfv:Mfer_1158, ast:Asulf_00165, psor:RSJ16_09065, cdf:CD630_27260, cdf:CD630_28340, cdf:CD630_07260, cdf:CD630_07250, mfv:Mfer_0319, mhaz:BHR79_08975, pdc:CDIF630_00947

Subsystem: Methane metabolism